AGORA2 Escherichia coli KTE160: Propanoate metabolism
Organism: Escherichia coli KTE160
16 reactions and 31 genes.

1. 2-Hydroxybutyrate:NAD+ Oxidoreductase, EC 1.1.1.27
   2-Hydroxybutyrate + NAD+ <-> 2-Oxobutanoate + H+ + NADH  (cytosol)
   Genes: WKE_RS04725

2. 2-Oxobutanoate formate lyase, EC 2.3.1.54
   2-Oxobutanoate + CoA -> Formate + Propanoyl-CoA  (cytosol)
   Genes: (WKE_RS07450 or WKE_RS18655 or WKE_RS02860) or WKE_RS07450

3. 2-Methylcitrate Synthase, EC 2.3.3.5
   H2O + Oxaloacetate + Propanoyl-CoA -> 2-methylcitrate(3-) + CoA + H+  (cytosol)
   Genes: (WP_001285915.1 or WKE_RS20960) or WKE_RS02550

4. 2-methylcitrate dehydratase, EC 4.2.1.79
   2-methylcitrate(3-) -> (Z)-but-2-ene-1,2,3-tricarboxylate + H2O  (cytosol)
   Genes: WKE_RS20955 or WP_001275885.1

5. 2-methylisocitrate dehydratase, EC 4.2.1.99
   (Z)-but-2-ene-1,2,3-tricarboxylate + H2O -> (2S,3R)-3-hydroxybutane-1,2,3-tricarboxylate  (cytosol)

6. methylisocitrate lyase, EC 4.1.3.30
   (2S,3R)-3-hydroxybutane-1,2,3-tricarboxylate <-> Pyruvate + Succinate  (cytosol)
   Genes: WP_000052186.1 or WKE_RS20965

7. Malonyl CoA pyruvate carboxytransferase
   Malonyl-CoA + Pyruvate <-> Acetyl-CoA + Oxaloacetate  (cytosol)
   Genes: WKE_RS01240

8. S 2 Methyl 3 oxopropanoyl CoA pyruvate carboxyltransferase
   (S)-methylmalonyl-CoA(5-) + Pyruvate <-> Oxaloacetate + Propanoyl-CoA  (cytosol)
   Genes: WKE_RS01240

9. Propanoyl-CoA:acetyl-CoA C-acyltransferase
   choloyl-CoA(4-) + Propanoyl-CoA <-> 3alpha,7alpha,12alpha-trihydroxy-24-oxo-5beta-cholestan-26-oyl-CoA(4-) + CoA  (cytosol)
   Genes: WKE_RS20935 or WP_001298545.1

10. Phosphate acetyltransferase, EC 2.3.1.8
   phosphate + Propanoyl-CoA -> CoA + Propanoyl phosphate  (cytosol)
   Genes: WP_000584522.1 or WP_000086709.1 or WKE_RS11300

11. Propionate kinase, EC 2.7.2.1
   ADP + Propanoyl phosphate <-> ATP + Propionate  (cytosol)
   Genes: (WKE_RS07445 or WP_000095707.1 or WKE_RS11305) or (WP_001298325.1 or WKE_RS07445) or (WKE_RS07445 or WP_001298325.1)

12. Acetate Coenzyme A Ligase (ADP-Forming), EC 6.2.1.13
   ATP + CoA + Propionate -> ADP + phosphate + Propanoyl-CoA  (cytosol)
   Genes: (WP_000010237.1 or WKE_RS20950) and (WP_000078223.1 or WKE_RS02160)

13. Acetyl Coenzyme A Synthase (Propionate), EC 6.2.1.17
   ATP + CoA + Propionate -> AMP + Propanoyl-CoA + Diphosphate  (cytosol)
   Genes: WKE_RS20950 or WP_000010237.1

14. 3-Hydroxypropionate Dehydrogenase, EC 1.1.1.59
   3-hydroxypropionate + NAD+ <-> H+ + 3-oxopropanoate + NADH  (cytosol)
   Genes: WKE_RS15525

15. 3-Oxopropanoate:NADP+ oxidoreductase (decarboxylating, CoA-acetylating)
   CoA + 3-oxopropanoate + NADP+ <-> H+ + Malonyl-CoA + NADPH  (cytosol)
   Genes: WKE_RS05790 or WP_001289179.1 or WP_000799949.1

16. Acetoacetyl Coenzyme A:Acetate Coa-Transferase, EC 6.2.1.16
   Acetoacetate + ATP + CoA -> Acetoacetyl-CoA + AMP + Diphosphate  (cytosol)
   Genes: unknown gene and (WKE_RS14175 or WP_001443143.1)